One subsystem of Model Exported from COBRA Toolbox (hongzhonglu/yeast_GEM_multi_omics_analysis), a genome-scale metabolic model of Saccharomyces cerevisiae S288C: 4 reactions and 1 gene.

reaction | equation | compartment | EC | gene rule | PMID
4-hydroxybenzoate formation | 4-hydroxybenzoyl-CoA + H2O → 4-hydroxybenzoate + coenzyme A + H+ | cytoplasm | - | - | -
hydroxybenzoate octaprenyltransferase | 4-hydroxybenzoate + hexaprenyl diphosphate → 3-hexaprenyl-4-hydroxybenzoic acid + diphosphate | cytoplasm | - | COQ2 | -
geranylgeranyltranstransferase | geranylgeranyl diphosphate + isopentenyl diphosphate → diphosphate + pentaprenyl diphosphate | cytoplasm | - | - | -
chorismate pyruvate lyase | chorismate → 4-hydroxybenzoate + pyruvate | cytoplasm | - | - | -

Subsystem: Ubiquinone and other terpenoid-quinone biosynthesis